Tyrosine, Tryptophan, and Phenylalanine Metabolism in Kingella denitrificans ATCC 33394
Subsystem of EMBL GEMs Kingella denitrificans ATCC 33394, a genome-scale metabolic model of Kingella denitrificans ATCC 33394. It holds 19 reactions and 21 genes.
The model file names no subsystems; reactions are grouped by the subsystem or pathway that their identifiers have in BiGG, VMH, KEGG or MetaCyc, so a group may be only a fragment of its pathway.

1. 3-deoxy-D-arabino-heptulosonate 7-phosphate synthetase, EC 2.5.1.54
   D-Erythrose 4-phosphate + H2O + Phosphoenolpyruvate => 2-Dehydro-3-deoxy-D-arabino-heptonate 7-phosphate + Phosphate  (cytosol)
   Genes: I6I17_RS09985 [WP_003782649_1] or aroG [WP_003784311_1]

2. 3-dehydroquinate synthase, EC 4.2.3.4
   2-Dehydro-3-deoxy-D-arabino-heptonate 7-phosphate => 3-Dehydroquinate + Phosphate  (cytosol)
   Genes: aroB [WP_003780884_1]

3. 3-dehydroquinate dehydratase, irreversible, EC 4.2.1.10
   3-Dehydroquinate => 3-Dehydroshikimate + H2O  (cytosol)
   Genes: aroQ [WP_003783046_1]

4. Shikimate dehydrogenase, EC 1.1.1.282
   3-Dehydroshikimate + H+ + NADPH <=> NADP+ + Shikimate  (cytosol)
   Genes: aroE [WP_040564127_1]

5. Shikimate kinase, EC 2.7.1.71
   ATP + Shikimate => ADP + H+ + Shikimate 5-phosphate  (cytosol)
   Genes: WP_003780880.1

6. 3-phosphoshikimate 1-carboxyvinyltransferase, EC 2.5.1.19
   Phosphoenolpyruvate + Shikimate 5-phosphate <=> 5-O-(1-Carboxyvinyl)-3-phosphoshikimate + Phosphate  (cytosol)
   Genes: aroA [WP_003782243_1] or I6I17_RS03775 [WP_003784519_1]

7. Chorismate synthase, EC 4.2.3.5
   5-O-(1-Carboxyvinyl)-3-phosphoshikimate => Chorismate + Phosphate  (cytosol)
   Genes: aroC [WP_040564116_1]

8. Anthranilate synthase, EC 4.1.3.27
   Chorismate + L-Glutamine => Anthranilate + L-Glutamate + H+ + Pyruvate  (cytosol)
   Genes: trpE [WP_003782447_1] and I6I17_RS04515 [WP_003784789_1]

9. Anthranilate phosphoribosyltransferase, EC 2.4.2.18
   Anthranilate + 5-Phospho-alpha-D-ribose 1-diphosphate => Diphosphate + N-(5-Phospho-D-ribosyl)anthranilate  (cytosol)
   Genes: trpD [WP_040564588_1]

10. Phosphoribosylanthranilate isomerase (irreversible), EC 5.3.1.24
   N-(5-Phospho-D-ribosyl)anthranilate => 1-(2-Carboxyphenylamino)-1-deoxy-D-ribulose 5-phosphate  (cytosol)
   Genes: I6I17_RS08175 [WP_003782075_1]

11. Indole-3-glycerol-phosphate synthase, EC 4.1.1.48
   1-(2-Carboxyphenylamino)-1-deoxy-D-ribulose 5-phosphate + H+ => C'-(3-Indolyl)-glycerol 3-phosphate + CO2 + H2O  (cytosol)
   Genes: trpC [WP_003781247_1]

12. Tryptophan synthase (indoleglycerol phosphate), EC 4.2.1.20
   C'-(3-Indolyl)-glycerol 3-phosphate + L-Serine => Glyceraldehyde 3-phosphate + H2O + L-Tryptophan  (cytosol)
   Genes: trpB [WP_003781089_1] and trpA [WP_003782523_1]

13. Tryptophan synthase (indoleglycerol phosphate), EC 4.2.1.20
   C'-(3-Indolyl)-glycerol 3-phosphate => Glyceraldehyde 3-phosphate + Indole  (cytosol)
   Genes: trpA [WP_003782523_1]

14. Tryptophan synthase (indole), EC 4.2.1.20
   Indole + L-Serine => H2O + L-Tryptophan  (cytosol)
   Genes: trpB [WP_003781089_1]

15. Phenylalanine transaminase, EC 2.6.1.9
   2-Oxoglutarate + L-Phenylalanine <=> L-Glutamate + Phenylpyruvate  (cytosol)
   Genes: I6I17_RS04140 [WP_003784646_1] or I6I17_RS01940 [WP_040564388_1] or I6I17_RS11140 [WP_040564797_1]

16. Tyrosine transaminase, EC 2.6.1.1, 2.6.1.5, 2.6.1.57
   2-Oxoglutarate + L-Tyrosine <=> 3-(4-Hydroxyphenyl)pyruvate + L-Glutamate  (cytosol)
   Genes: I6I17_RS01940 [WP_040564388_1] or I6I17_RS11140 [WP_040564797_1]

17. Chorismate mutase, EC 5.4.99.5
   Chorismate => Prephenate  (cytosol)
   Genes: I6I17_RS09985 [WP_003782649_1] or pheA [WP_040564230_1] or WP_040564333.1

18. Prephenate dehydrogenase, EC 1.3.1.12
   NAD+ + Prephenate => 3-(4-Hydroxyphenyl)pyruvate + CO2 + NADH  (cytosol)
   Genes: I6I17_RS03775 [WP_003784519_1] or WP_040564333.1

19. Prephenate dehydratase, EC 4.2.1.91
   H+ + Prephenate => CO2 + H2O + Phenylpyruvate  (cytosol)
   Genes: pheA [WP_040564230_1]

Genes: trpD, trpE, I6I17_RS04515, I6I17_RS09985, pheA, WP_040564333.1, aroC, aroG, aroB, aroQ, trpC, I6I17_RS04140, I6I17_RS01940, I6I17_RS11140, I6I17_RS03775, I6I17_RS08175, aroA, aroE, WP_003780880.1, trpB, trpA